One subsystem of blankName (saracardoso/Metabolic_Models), a genome-scale metabolic model of Homo sapiens: 6 reactions and 13 genes.

1. MAR06509, EC 3.6.1.9, 3.6.1.18
   FAD + H2O => AMP + FMN + 2 H+  (cytosol)
   Genes: ENPP3 or ENPP1
   Evidence: PMID 11579996, 11946484, 1315502, 5636362, 8881717, 9211338 Closed in the default model.

2. MAR06507, EC 3.1.3.2
   FMN + H2O => Pi + riboflavin  (cytosol)
   Genes: ACP3 or ACP5 or ACP4 or ACP1 or PXYLP1 or ACP6 or ACP7
   Evidence: PMID 12623014, 14630025 Closed in the default model.

3. MAR06506, EC 2.7.1.26
   ATP + riboflavin => ADP + FMN + H+  (cytosol)
   Genes: RFK
   Evidence: PMID 12623014, 14630025

4. MAR06508, EC 2.7.7.2
   ATP + FMN + H+ => FAD + PPi  (cytosol)
   Genes: FLAD1 or LENEP
   Evidence: PMID 16643857, 2157358, 6298797

5. MAR06510, EC 1.5.1.38
   FAD + H+ + NADH => FADH2 + NAD+  (cytosol)
   Evidence: PMID 10620517 Closed in the default model.

6. MAR06511, EC 1.5.1.30
   FAD + H+ + NADPH => FADH2 + NADP+  (cytosol)
   Genes: BLVRB
   Evidence: PMID 10620517

Genes: RFK, ACP3, ACP5, ACP4, ACP1, PXYLP1, ACP6, ACP7, FLAD1, LENEP, ENPP3, ENPP1, BLVRB

Subsystem: Riboflavin metabolism